SRR9275342.asm1 (Gibbons-Lab/2021_microbiome_course_data): Methylglyoxal Metabolism
Organism: an organism or community that the file does not name
4 reactions and 6 genes.
The model file names no subsystems; reactions are grouped by the subsystem or pathway that their identifiers have in BiGG, VMH, KEGG or MetaCyc, so a group may be only a fragment of its pathway.

- Dihydroxyacetone phosphate -> Methylglyoxal + Phosphate in the cytosol. Methylglyoxal synthase (EC 4.2.3.3), encoded by k141_30_371 (can also be spontaneous).
- H+ + Methylglyoxal + NADPH -> Acetol cytosol + NADP+ in the cytosol. Aldose reductase (methylglyoxal) (EC 1.1.1.-), encoded by k141_12_107 or k141_26_86 or k141_30_102 or k141_33_154.
- H+ + Methylglyoxal + NADH -> D-Lactaldehyde + NAD+ in the cytosol. D-Lactaldehyde:NAD+ 1-oxidoreductase (EC 1.1.1.78, 1.1.1.79), encoded by k141_12_107 or k141_26_86.
- H+ + D-Lactaldehyde + NADH <-> (R)-Propane-1,2-diol + NAD+ in the cytosol. Lacaldehyde reductase (R-propane-1,2-diol forming) (EC 1.1.1.77), encoded by k141_26_86 or k141_30_405.

Genes: k141_12_107, k141_26_86, k141_30_102, k141_33_154, k141_30_405, k141_30_371